AAA028E20 (celawson87/reverseEcology), a genome-scale metabolic model of an organism or community that the file does not name: subsystems with one or two reactions
The model file names no subsystems; reactions are grouped by the subsystem or pathway that their identifiers have in BiGG, VMH, KEGG or MetaCyc, so a group may be only a fragment of its pathway.

- Xylose <-> D-Lyxulose in the cytosol. D-Xylose ketol-isomerase (EC 5.3.1.5), encoded by AAA028E20_CDS_137.
- ATP + D-Lyxulose <-> ADP + D-Xylulose5-phosphate in the cytosol. ATP:D-xylulose 5-phosphotransferase (EC 2.7.1.17), encoded by AAA028E20_CDS_197.
Subsystem: Pentose and glucuronate interconversions

- NADH + H+ + Crotonyl-CoA -> NAD + Butyryl-CoA in the cytosol. Butanoyl-CoA:(acceptor) 2,3-oxidoreductase (EC 1.3.1.44, 1.3.8.1), encoded by AAA028E20_CDS_262 or AAA028E20_CDS_443.
Subsystem: Lysine degradation

- L-Phenylalanine + H+ -> CO2 + Phenethylamine in the cytosol. L-Phenylalanine carboxy-lyase (EC 4.1.1.28, 4.1.1.53), encoded by AAA028E20_CDS_841.
- NAD + (3S)-3-Hydroxyadipyl-CoA <-> NADH + H+ + 3-Oxoadipyl-CoA in the cytosol. (S)-3-hydroxyacyl-CoA:NAD+ oxidoreductase (EC 1.1.1.157, 1.1.1.35), encoded by unknown gene and AAA028E20_CDS_814.
Subsystem: Phenylalanine metabolism

- H2O + Inositol 3-phosphate -> Phosphate + H+ + L-Inositol in the cytosol. 1D-myo-Inositol 3-phosphate phosphahydrolase (EC 3.1.3.25), encoded by AAA028E20_CDS_186.
Subsystem: Streptomycin biosynthesis

- Pyruvate + H+ + Glyceraldehyde3-phosphate -> CO2 + 1-deoxy-D-xylulose5-phosphate in the cytosol. 1-Deoxy-D-xylulose-5-phosphate pyruvate-lyase (carboxylating) (EC 2.2.1.7), encoded by AAA028E20_CDS_813.
- ATP + Thiamine phosphate <-> ADP + TPP in the cytosol. ATP:thiamin-phosphate phosphotransferase (EC 2.7.4.16), encoded by AAA028E20_CDS_863.
Subsystem: Thiamine metabolism

- GDP + D-Mannose1-phosphate <-> Phosphate + H+ + GDP-mannose in the cytosol. GDP:D-mannose-1-phosphate guanylyltransferase (EC 2.7.7.22), encoded by AAA028E20_CDS_337.
- D-fructose-1-phosphate <-> Glycerone-phosphate + D-Glyceraldehyde in the cytosol. D-Fructose 1-phosphate D-glyceraldehyde-3-phosphate-lyase (EC 4.1.2.13), encoded by AAA028E20_CDS_1.
Subsystem: Fructose and mannose metabolism

- L-Glutamate <-> D-Glutamate in the cytosol. L-Glutamate racemase (EC 5.1.1.3), encoded by AAA028E20_CDS_148.
- ATP + D-Glutamate + UDP-N-acetylmuramoyl-L-alanine -> ADP + Phosphate + H+ + UDP-N-acetylmuramoyl-L-alanyl-D-glutamate in the cytosol. UDP-N-acetylmuramoyl-L-alanine:D-glutamate ligase(ADP-forming) (EC 6.3.2.9), encoded by AAA028E20_CDS_231.
Subsystem: D-Glutamine and D-glutamate metabolism

- ATP + D-fructose-6-phosphate <-> ADP + D-fructose-1,6-bisphosphate in the cytosol. ATP:D-fructose-6-phosphate 1-phosphotransferase (EC 2.7.1.11), encoded by AAA028E20_CDS_198.
- D-fructose-1,6-bisphosphate <-> Glycerone-phosphate + Glyceraldehyde3-phosphate in the cytosol. D-Fructose-1,6-bisphosphate D-glyceraldehyde-3-phosphate-lyase (EC 4.1.2.13), encoded by AAA028E20_CDS_1.
Subsystem: Methane metabolism

- L-Glutamine + D-fructose-6-phosphate <-> L-Glutamate + D-Glucosamine phosphate in the cytosol. L-Glutamine:D-fructose-6-phosphate aminotransferase (hexose (EC 2.6.1.16), encoded by AAA028E20_CDS_783.
- 2-Oxoglutarate + L-Aspartate <-> L-Glutamate + Oxaloacetate in the cytosol. L-Aspartate:2-oxoglutarate aminotransferase (EC 2.6.1.1), encoded by AAA028E20_CDS_502.
Subsystem: Alanine, aspartate and glutamate metabolism

- L-Alanine <-> D-Alanine in the cytosol. L-Alanine racemase (EC 5.1.1.1), encoded by AAA028E20_CDS_785.
- ATP + 2 D-Alanine -> ADP + Phosphate + H+ + Ala-Ala in the cytosol. D-AlanineD-Alanine ligase (ADP-forming) (EC 6.3.2.4), encoded by AAA028E20_CDS_865.
Subsystem: D-Alanine metabolism

- H2O + Inositol 4-phosphate -> Phosphate + H+ + L-Inositol in the cytosol. myo-Inositol 4-phosphate phosphahydrolase (EC 3.1.3.25), encoded by AAA028E20_CDS_186.
- H2O + Inositol 1-phosphate -> Phosphate + H+ + L-Inositol in the cytosol. myo-Inositol 1-phosphate phosphahydrolase (EC 3.1.3.25), encoded by AAA028E20_CDS_186.
Subsystem: Inositol phosphate metabolism

- ATP + CoA + H+ + Acetoacetate -> PPi + AMP + Acetoacetyl-CoA in the cytosol. Acetoacetate:CoA ligase (AMP-forming) (EC 6.2.1.16), encoded by AAA028E20_CDS_22.
Subsystem: Butanoate metabolism

- Isopentenyldiphosphate + Geranylgeranyl diphosphate -> PPi + pendp in the cytosol. GGTT (EC 2.5.1.81), encoded by AAA028E20_CDS_209.
Subsystem: ophiobolin F biosynthesis

- H2O + Cys-Gly <-> Glycine + L-Cysteine in the cytosol. membrane alanyl aminopeptidase (EC 3.4.11.1, 3.4.11.2, 3.4.11.23), encoded by AAA028E20_CDS_461.
Subsystem: Glutathione metabolism

- H+ + L-Tyrosine -> CO2 + Tyramine in the cytosol. L-Tyrosine carboxy-lyase (EC 4.1.1.25, 4.1.1.28), encoded by AAA028E20_CDS_841.
Subsystem: Tyrosine metabolism

- ADP [cytosol] + Phosphate [cytosol] + 4 H+ [extracellular] <-> H2O [cytosol] + ATP [cytosol] + 3 H+ [cytosol]. ATP synthase (four protons for one ATP) (EC 3.6.3.14, 7.1.2.2), encoded by unknown genes and AAA028E20_CDS_116 and AAA028E20_CDS_120 and AAA028E20_CDS_113 and AAA028E20_CDS_114 and AAA028E20_CDS_115 and unknown gene and AAA028E20_CDS_112.
Subsystem: ATP biosynthesis

- ATP + Sedoheptulose7-phosphate <-> ADP + Sedoheptulose 1,7-bisphosphate in the cytosol. ATP:Sedoheptulose 7-phosphate 1-phosphotransferase (EC 2.7.1.11), encoded by AAA028E20_CDS_198.
Subsystem: sedoheptulose bisphosphate bypass

- L-Tryptophan + H+ -> CO2 + Tryptamine in the cytosol. L-Tryptophan decarboxy-lyase (EC 4.1.1.105, 4.1.1.28), encoded by AAA028E20_CDS_841.
- O2 + L-Tryptophan -> N-Formylkynurenine in the cytosol. L-tryptophan:oxygen 2,3-oxidoreductase (decyclizing) (EC 1.13.11.11, 1.13.11.52), encoded by AAA028E20_CDS_772.
Subsystem: Tryptophan metabolism

- NADH + H+ + Ubiquinone-8 -> NAD + Ubiquinol-8 in the cytosol. NADH dehydrogenase (ubiquinone-8 ) (EC 1.6.5.2, 1.6.5.3, 1.6.5.9), encoded by AAA028E20_CDS_843.
- Succinate + Ubiquinone-8 <-> Fumarate + Ubiquinol-8 in the cytosol. succinate dehydrogenase (irreversible) (EC 1.3.5.1, 1.3.99.1), encoded by (AAA028E20_CDS_734 and AAA028E20_CDS_733) or AAA028E20_CDS_733.
Subsystem: aerobic respiration I (cytochrome c)

- NAD + (R)-3-Hydroxybutanoate <-> NADH + H+ + Acetoacetate in the cytosol. 3 Hydroxybutanoate NAD oxidoreductase (EC 1.1.1.30), encoded by AAA028E20_CDS_15.
Subsystem: Synthesis and degradation of ketone bodies

- Sedoheptulose 1,7-bisphosphate <-> Glycerone-phosphate + D-Erythrose4-phosphate in the cytosol. Sedoheptulose 1,7-bisphosphate D-glyceraldehyde-3-phosphate-lyase (EC 4.1.2.-, 4.1.2.13), encoded by AAA028E20_CDS_1.
Subsystem: Carbon fixation in photosynthetic organisms

- H+ + H2CO3 <-> H2O + CO2 in the cytosol. Carbonic acid hydro-lyase (EC 4.2.1.1), encoded by AAA028E20_CDS_845.
Subsystem: Nitrogen metabolism

- S-Dihydroorotate + Ubiquinone-8 -> Orotate + Ubiquinol-8 in the cytosol. dihydoorotic acid dehydrogenase (quinone8) (EC 1.3.3.1, 1.3.5.2), encoded by AAA028E20_CDS_296 and AAA028E20_CDS_295.
Subsystem: superpathway of histidine, purine, and pyrimidine biosynthesis

- L-Glutamine + Chorismate <-> L-Glutamate + ADC in the cytosol. chorismate:L-glutamine aminotransferase (EC 2.6.1.85), encoded by AAA028E20_CDS_336 or AAA028E20_CDS_725 or AAA028E20_CDS_725.
Subsystem: Folate biosynthesis

- ATP + Glucose-1-phosphate <-> PPi + ADPglucose in the cytosol. ATP:alpha-D-glucose-1-phosphate adenyltransferase (EC 2.7.7.27), encoded by AAA028E20_CDS_196 and unknown gene.
- H2O + Maltose -> 2 D-Glucose in the cytosol. alpha-D-Glucoside glucohydrolase (EC 3.2.1.20), encoded by AAA028E20_CDS_827.
Subsystem: Starch and sucrose metabolism

- H2O + NAD + D-Glyceraldehyde -> NADH + 2 H+ + Glycerate in the cytosol. D-Glyceraldehyde:NAD+ oxidoreductase (EC 1.2.1.3), encoded by AAA028E20_CDS_885 or AAA028E20_CDS_106.
Subsystem: Glycerolipid metabolism

- UDP-N-acetylglucosamine + Undecaprenylphosphate <-> UMP + Undecaprenyl diphospho N-acetyl-glucosamine in the cytosol. UDP-N-acetylglucosamine:undecaprenylphosphate N-acetylglucosamine -1-phosphate transferase (EC 2.7.8.33), encoded by AAA028E20_CDS_614 or AAA028E20_CDS_122.
Subsystem: enterobacterial common antigen biosynthesis

- Isopentenyldiphosphate + Farnesyldiphosphate -> PPi + trans,trans,cis-Geranylgeranyl diphosphate in the cytosol. Farnesyl diphosphate:Isopentenyl diphosphate farnesyl transferase (EC 2.5.1.-), encoded by AAA028E20_CDS_12.
Subsystem: rubber biosynthesis

- Fumarate + FADH2 -> FAD + Succinate in the cytosol. Succinate:(acceptor) oxidoreductase (EC 1.3.99.1), encoded by AAA028E20_CDS_734 and unknown gene and AAA028E20_CDS_733.
Subsystem: Carbon fixation pathways in prokaryotes

- NAD + CoA + ACTN <-> NADH + Acetyl-CoA + H+ + Acetaldehyde in the cytosol. Acetoin dehydrogenase (EC 2.3.1.190), encoded by unknown gene and AAA028E20_CDS_877 and unknown genes.
Subsystem: acetoin degradation